S73_minglc_871_04-11-2021 (andreas-wagner-uzh/community-assembly-2022), a genome-scale metabolic model of an organism or community that the file does not name: subsystems with one or two reactions
The model file names no subsystems; reactions are grouped by the subsystem or pathway that their identifiers have in BiGG, VMH, KEGG or MetaCyc, so a group may be only a fragment of its pathway.

- 2,7,4'-Trihydroxyisoflavanone -> H2O + Daidzein in the cytosol. 2,7,4'-trihydroxyisoflavanone hydro-lyase (daidzein-forming), no gene assigned.
- NADPH + O2 + H+ + Naringenin -> H2O + NADP + 2-Hydroxy-2,3-dihydrogenistein in the cytosol. naringenin,NADPH:oxygen oxidoreductase (isoflavanone-forming), no gene assigned.
Subsystem: Isoflavonoid biosynthesis

- NAD + Isoamyl alcohol <-> NADH + H+ + 3-Methylbutanal in the cytosol. 3-Methylbutanol:NAD(P) oxidoreductase, no gene assigned.
Subsystem: L-leucine degradation III

- NADH + H+ + 3-Dehydroecdysone -> NAD + Ecdysone in the cytosol. rxn11527, no gene assigned.
Subsystem: Insect hormone biosynthesis

- Muconolactone <-> cis,cis-Muconate in the cytosol. 2,5-Dihydro-5-oxofuran-2-acetate lyase (decyclizing), no gene assigned.
Subsystem: catechol degradation to beta-ketoadipate

- D-Arabinose <-> D-Ribulose in the cytosol. D-Arabinose ketol-isomerase, no gene assigned.
Subsystem: D-arabinose degradation II

- Succinyl-CoA + L-Malate <-> Succinate + Malyl-CoA in the cytosol. rxn00286, no gene assigned.
- (3S)-Citryl-CoA <-> Acetyl-CoA + Oxaloacetate in the cytosol. (3S)-Citryl-CoA oxaloacetate-lyase, no gene assigned.
Subsystem: Carbon fixation pathways in prokaryotes

- NAD + icit <-> NADH + CO2 + 2-Oxoglutarate + H+ in the cytosol. Isocitrate:NAD+ oxidoreductase (decarboxylating), no gene assigned.
Subsystem: Citrate cycle (TCA cycle)

- 2-(R)-Hydroxypropyl-CoM <-> CoM + (R)-1,2-Epoxypropane in the cytosol. (R)-2-hydroxypropyl-CoM:2-mercaptoethanesulfonate lyase, no gene assigned.
- NAD + 2-(R)-Hydroxypropyl-CoM <-> NADH + H+ + 2-Oxopropyl-CoM in the cytosol. 2-(2-(R)-Hydroxypropylthio)ethanesulfonate dehydrogenase, no gene assigned.
Subsystem: propene degradation

- S-Adenosyl-L-methionine + UroporphyrinogenIII <-> S-Adenosyl-homocysteine + Precorrin 1 in the cytosol. S-adenosyl-L-methionine:uroporphyrinogen-III C-methyltransferase, no gene assigned.
Subsystem: adenosylcobalamin biosynthesis II (aerobic)

- S-Adenosyl-L-methionine + sarcs <-> S-Adenosyl-homocysteine + Dimethylglycine in the cytosol. S-adenosyl-L-methionine:sarcosine N-methyltransferase, no gene assigned.
Subsystem: glycine betaine biosynthesis IV (from glycine)

- NADH + NH3 + H+ + 3mop -> H2O + NAD + L-Isoleucine in the cytosol. L-Isoleucine:NAD+ oxidoreductase(deaminating), no gene assigned.
- H2O + Citraconate -> D-erythro-3-Methylmalate in the cytosol. rxn02751, no gene assigned.
Subsystem: Valine, leucine and isoleucine biosynthesis

- NADP + mnl1p <-> NADPH + H+ + man6p in the cytosol. D-mannitol-1-phosphate:NADP+ 6-oxidoreductase, no gene assigned.
Subsystem: mannitol biosynthesis

- 2 GSH + H+ + tsul <-> Sulfite + gthox + H2S in the cytosol. Thiosulfate:thiol sulfurtransferase, no gene assigned.
Subsystem: Glutathione metabolism

- D-fructose-6-phosphate + Glyceraldehyde3-phosphate -> D-Xylulose5-phosphate + D-Erythrose4-phosphate in the cytosol. D-Fructose 6-phosphate:D-glyceraldehyde-3-phosphate glycolaldehyde, no gene assigned.
- Phosphate + D-fructose-6-phosphate -> H2O + actp + D-Erythrose4-phosphate in the cytosol. D-Fructose-6-phosphate D-erythrose-4-phosphate-lyase, no gene assigned.
Subsystem: Carbon fixation in photosynthetic organisms

- NAD + CoA + 3mob <-> NADH + CO2 + H+ + Isobutyryl-CoA in the cytosol. 3-Methyl-2-oxobutanoate:NAD+ oxidoreductase, no gene assigned.
Subsystem: L-valine degradation I

- ATP + thm -> AMP + TPP in the cytosol. ATP:thiamin pyrophosphotransferase, no gene assigned.
Subsystem: Thiamine metabolism

- NAD + H2 <-> NADH + H+ in the cytosol. Hydrogen:NAD+ oxidoreductase, no gene assigned.
Subsystem: hydrogen oxidation II (aerobic, NAD)

- NADPH + H+ + h2mb4p -> H2O + NADP + ipdp in the cytosol. isopentenyl-diphosphate:NAD(P)+ oxidoreductase, no gene assigned.
- 7 ipdp + trans,trans,cis-Geranylgeranyl diphosphate -> 7 PPi + udcpdp in the cytosol. di-trans,poly-cis-Decaprenyl-diphosphate:isopentenyl-diphosphate, no gene assigned.
Subsystem: Terpenoid backbone biosynthesis

- H2O + 4-Chlorobenzoyl-CoA -> H+ + cl + 4-Hydroxybenzoyl-CoA in the cytosol. 4-Chlorobenzoyl CoA chlorohydrolase, no gene assigned.
Subsystem: Fluorobenzoate degradation

- NADPH + Acetyl-CoA + H+ + 3 Malonyl-CoA <-> H2O + NADP + 4 CoA + 3 CO2 + 6-Methylsalicylate in the cytosol. acyl-CoA:malonyl-CoA C-acyltransferase (decarboxylating,, no gene assigned.
Subsystem: patulin biosynthesis

- NADH + O2 + H+ + tym -> H2O + NAD + dopa in the cytosol. Monophenol,L-dopa:oxygen oxidoreductase, no gene assigned.
Subsystem: Isoquinoline alkaloid biosynthesis

- H2O + citr-L <-> CO2 + NH3 + Ornithine in the cytosol. L-Citrulline N5-carbamoyldihydrolase, no gene assigned.
Subsystem: L-proline biosynthesis II (from arginine)

- NADPH + H+ + hx2coa -> NADP + hxcoa in the cytosol. trans-Hex-2-enoyl-CoA reductase, no gene assigned.
Subsystem: Fatty acid elongation

- NADPH + O2 + H+ + Quinol -> H2O + NADP + Hydroxyquinol in the cytosol. phenol,NADPH:oxygen oxidoreductase (2-hydroxylating), no gene assigned.
- 2-Chloro-5-oxo-2,5-dihydrofuran-2-acetate -> Cl- + 4-Carboxymethylenebut-2-en-4-olide in the cytosol. rxn06711, no gene assigned.
Subsystem: Chlorocyclohexane and chlorobenzene degradation

- NADPH + H+ + 2 Farnesyldiphosphate <-> NADP + 2 PPi + Supraene in the cytosol. Squalene synthase, no gene assigned.
Subsystem: superpathway of ergosterol biosynthesis I

- NAD + (5Z)-(15S)-11alpha-Hydroxy-9,15-dioxoprostanoate <-> NADH + H+ + (5Z,13E)-11alpha-Hydroxy-9,15-dioxoprost-13-enoate in the cytosol. (5Z)-(15S)-11alpha-hydroxy-9,15-dioxoprostanoate:NAD+, no gene assigned.
Subsystem: arachidonate metabolites biosynthesis

- 2-Oxoglutarate + pydam <-> glu-D + pydx in the cytosol. pyridoxamine:2-oxoglutarate aminotransferase, no gene assigned.
- Pyruvate + pydam <-> L-Alanine + pydx in the cytosol. Pyridoxamine:pyruvate aminotransferase, no gene assigned.
Subsystem: Vitamin B6 metabolism

- dtdpglu -> H2O + dTDP-4-oxo-6-deoxy-D-glucose in the cytosol. dTDPglucose 4,6-hydro-lyase, no gene assigned.
- D-glucose-6-phosphate -> Inositol 3-phosphate in the cytosol. 1D-myo-inositol-3-phosphate lyase (isomerizing), no gene assigned.
Subsystem: Streptomycin biosynthesis

- NADP + 3-Hydroxybutanoyl-CoA <-> NADPH + H+ + aacoa in the cytosol. (S)-3-Hydroxybutanoyl-CoA:NADP+ oxidoreductase, no gene assigned.
Subsystem: acetyl-CoA fermentation to butanoate II

- H2O + 3-Phosphonopyruvate <-> Phosphate + Pyruvate in the cytosol. rxn11734, no gene assigned.
Subsystem: Phosphonate and phosphinate metabolism

- dTDP-4-oxo-6-deoxy-D-glucose -> H2O + dTDP 1-ester with (6R)-5,6-dihydro-4-hydroxy-6-methyl-5-oxo-2H-pyran in the cytosol. rxn04290, no gene assigned.
Subsystem: Polyketide sugar unit biosynthesis

- NADH + NH3 + H+ + 3mob -> H2O + NAD + L-Valine in the cytosol. L-Valine:NAD+ oxidoreductase(deaminating), no gene assigned.
- H2O + NAD + L-Leucine <-> NADH + NH3 + H+ + 4mop in the cytosol. L-leucine:NAD+ oxidoreductase(deaminating), no gene assigned.
Subsystem: Valine, leucine and isoleucine degradation

- NAD + H+ + 2 Fe2+ <-> NADH + 2 fe3 in the cytosol. NADH:Fe2+ oxidoreductase, no gene assigned.
Subsystem: iron reduction and absorption

- O2 + H+ + N-Methylputrescine -> NH3 + H2O2 + 1-Methylpyrrolinium in the cytosol. Amine:oxygen oxidoreductase (deaminating) (copper-containing), no gene assigned.
Subsystem: Tropane, piperidine and pyridine alkaloid biosynthesis

- NADP + CoA + Pyruvate <-> NADPH + CO2 + Acetyl-CoA + H+ in the cytosol. pyruvate:NADP+ 2-oxidoreductase (CoA-acetylating), no gene assigned.
Subsystem: acetyl-CoA biosynthesis II (NADP-dependent pyruvate dehydrogenase)

- NADPH + O2 + H+ + tdcoa <-> 2 H2O + NADP + (11Z)-Tetradecenoyl-CoA in the cytosol. n-tetradecanoyl-CoA,NADPH:O2 oxidoreductase [11-(Z) desaturating], no gene assigned.
Subsystem: Spodoptera littoralis pheromone biosynthesis

- Lycopene -> gamma-Carotene in the cytosol. rxn03646, no gene assigned.
- NADPH + O2 + H+ + Zeaxanthin -> H2O + NADP + Antheraxanthin in the cytosol. zeaxanthin,NADPH:oxygen oxidoreductase, no gene assigned.
Subsystem: Carotenoid biosynthesis

- NADPH + H+ + Geranylgeranyl diphosphate <-> NADP + Dihydrogeranylgeranyl diphosphate in the cytosol. dihydrogeranylgeranyl-diphosphate:NADP+ oxidoreductase, no gene assigned.
Subsystem: phytyl diphosphate biosynthesis

- NADP + 2'-Deoxymugineic acid <-> NADPH + H+ + 3''-Deamino-3''-oxonicotianamine in the cytosol. 2'-deoxymugineic acid:NADP+ 3''-oxidoreductase, no gene assigned.
Subsystem: 2'-deoxymugineic acid phytosiderophore biosynthesis

- O2 + inost -> H2O + glcur in the cytosol. myo-Inositol:oxygen oxidoreductase, no gene assigned.
- H2O + Glucurone <-> glcur in the cytosol. D-Glucuronolactone lactonohydrolase, no gene assigned.
Subsystem: Ascorbate and aldarate metabolism

- 4-Hydroxy-2-oxohexanoate -> Pyruvate + Propanal in the cytosol. 4-hydroxy-2-oxopentanoate aldolase(p-xylene), no gene assigned.
Subsystem: Xylene degradation

- 6 NADPH + 6 H+ + Propionyl-CoA + 6 mmcoa-S <-> H2O + 6 NADP + 7 CoA + 6 CO2 + 6-Deoxyerythronolide B in the cytosol. propanoyl-CoA:methylmalonyl-CoA malonyltransferase (cyclizing), no gene assigned.
Subsystem: Biosynthesis of 12-, 14- and 16-membered macrolides

- NADP + H2 <-> NADPH + H+ in the cytosol. hydrogen:NADP+ oxidoreductase, no gene assigned.
Subsystem: hydrogen oxidation III (anaerobic, NADP)

- ipdp + Farnesyldiphosphate -> PPi + trans,trans,cis-Geranylgeranyl diphosphate in the cytosol. Farnesyl diphosphate:Isopentenyl diphosphate farnesyl transferase, no gene assigned.
Subsystem: rubber biosynthesis

- H2O + H+ + Choline sulfate <-> Sulfate + chol in the cytosol. Choline sulfate sulfohydrolase, no gene assigned.
Subsystem: choline-O-sulfate degradation

- H+ + DDE -> cl + DDMU in the cytosol. rxn03580, no gene assigned.
Subsystem: DDT degradation

- Phosphate + tre <-> Glucose-1-phosphate + ALPHA-D-GLUCOSE in the cytosol. alpha,alpha-trehalose:phosphate alpha-D-glucosyltransferase, no gene assigned.
Subsystem: trehalose degradation V

- NAD + 2-Hydroxyglutarate <-> NADH + 2-Oxoglutarate + H+ in the cytosol. (S)-alpha-hydroxyglutarate dehydrogenase, no gene assigned.
Subsystem: L-glutamate degradation V (via hydroxyglutarate)

- HMG-CoA -> Acetyl-CoA + acac in the cytosol. (S)-3-Hydroxy-3-methylglutaryl-CoA acetoacetate-lyase, no gene assigned.
Subsystem: Synthesis and degradation of ketone bodies

- 5(S)-HPETE -> H2O + LTA4 in the cytosol. arachidonate:oxygen 5-oxidoreductase, no gene assigned.
Subsystem: Arachidonic acid metabolism

- H2O + O2 + N-Methylputrescine <-> NH3 + H2O2 + 4-Methylaminobutanal in the cytosol. rxn03639, no gene assigned.
Subsystem: N-methyl-Δ1-pyrrolinium cation biosynthesis

- 17alpha-Hydroxypregnenolone <-> Acetaldehyde + DHA in the cytosol. 17alpha-Hydroxypregnenolone acetaldehyde-lyase, no gene assigned.
- H2O + Dehydroepiandrosterone sulfate -> Sulfate + DHA in the cytosol. 3beta-Hydroxyandrost-5-en-17-one 3-sulfate sulfohydrolase, no gene assigned.
Subsystem: Steroid hormone biosynthesis

- O2 + p-hydroxyphenylpyruvate -> CO2 + Homogentisate in the cytosol. 4-Hydroxyphenylpyruvate:oxygen oxidoreductase, no gene assigned.
Subsystem: Ubiquinone and other terpenoid-quinone biosynthesis

- 3-Chloro-cis,cis-muconate <-> Cl- + 4-Carboxymethylenebut-2-en-4-olide in the cytosol. rxn06910, no gene assigned.
Subsystem: 4-chlorocatechol degradation

- Malonyl-CoA + Palmitoyl-CoA -> CoA + CO2 + 3oodcoa in the cytosol. rxn07572, no gene assigned.
Subsystem: Biosynthesis of unsaturated fatty acids

- 2-Oxoglutarate + D-Alanine <-> Pyruvate + glu-D in the cytosol. D-Alanine:2-oxoglutarate aminotransferase, no gene assigned.
Subsystem: D-Alanine metabolism

- ATP + btn -> PPi + Biotinyl-5-AMP in the cytosol. Biotin:CoA ligase (AMP-forming), no gene assigned.
Subsystem: Biotin metabolism